Histidine metabolism in Staphylococcus haemolyticus
Subsystem of 1283.980 (emmamglass/Bacterial_Pathogens_GENRE_Database), a genome-scale metabolic model of Staphylococcus haemolyticus. It holds 6 reactions and 8 genes.
The model file names no subsystems; reactions are grouped by the subsystem or pathway that their identifiers have in BiGG, VMH, KEGG or MetaCyc, so a group may be only a fragment of its pathway.
Gene identifiers with a prefix, such as sha:SH0547, appear to be sequence matches in KEGG and can belong to other species.

1. Imidazole acetaldehyde:NAD+ oxidoreductase (rxn32516_c), EC 1.2.1.3
   Imidazole acetaldehyde + H2O + NAD <-> 4-Imidazoleacetate + NADH + 2 H+  (cytosol)
   Genes: sha:SH0547 or sha:SH0913 or sha:SH1033 or shh:ShL2_02157

2. N-Formimino-L-glutamate formiminohydrolase (rxn01639_c), EC 3.5.3.8
   Formamide + L-Glutamate -> N-Formimino-L-glutamate + H2O  (cytosol)
   Genes: sha:SH0723

3. 5-Amino-2-oxopentanoate:2-oxoglutarate aminotransferase (rxn38148_c), EC 2.6.1.9
   imidazole acetol-phosphate + L-Glutamate <-> L-histidinol-phosphate + 2-Oxoglutarate  (cytosol)
   Genes: shh:ShL2_02020

4. HISTIDPHOS-RXN (rxn30698_c), EC 3.1.3.15
   H2O + L-histidinol-phosphate -> Phosphate + L-Histidinol  (cytosol)
   Genes: mpg:Theba_0771

5. Histidinol dehydrogenase (rxn19896_c), EC 1.1.1.23
   L-Histidinol + NAD <-> NADH + H+ + L-Histidinal  (cytosol)
   Genes: bcv:Bcav_2396

6. Histidinal dehydrogenase (rxn19892_c), EC 1.1.1.23
   L-Histidinal + H2O + NAD <-> L-Histidine + NADH + 2 H+  (cytosol)
   Genes: bcv:Bcav_2396